glutaminyl-tRNAgln biosynthesis via transamidation in an organism or community that the file does not name
Subsystem of bin_019 (David-Lee86/min-com-choc), a genome-scale metabolic model of an organism or community that the file does not name. It holds 4 reactions.

1. L-Glutamine amidohydrolase
   L-glutamine + H2O → L-glutamate + ammonia + H+  (cytosol)

2. RXN-9386
   a tRNAGln + L-glutamate + ATP → an L-glutamyl-[tRNAGln] + AMP + diphosphate  (cytosol)

3. RXN-20082
   ATP + an L-glutamyl-[tRNAGln] → a 5-phosphooxy-L-glutamyl-[tRNAGln] + ADP  (cytosol)

4. RXN-20083
   a 5-phosphooxy-L-glutamyl-[tRNAGln] + ammonia → an L-glutaminyl-[tRNAGln] + phosphate  (cytosol)